One subsystem of AGORA2 Streptococcus pneumoniae PCS70012, a genome-scale metabolic model of Streptococcus pneumoniae PCS70012, version 2.01: 18 reactions and 2 genes.

- L-alanyl-L-aspartate + H2O <=> L-alanine + L-aspartate in the cytosol. Hydrolysis of L-alanyl-L-aspartate (EC 3.4.11.23), encoded by PCS70012_RS06965 or PCS70012_RS11065.
- L-alanyl-L-glutamine + H2O <=> L-alanine + L-glutamine in the cytosol. Hydrolysis of L-alanyl-L-glutamine (EC 3.4.11.23), encoded by PCS70012_RS06965 or PCS70012_RS11065.
- L-alanyl-L-glutamate + H2O <=> L-alanine + L-glutamate in the cytosol. Hydrolysis of L-alanyl-L-glutamate (EC 3.4.11.23), encoded by PCS70012_RS06965 or PCS70012_RS11065.
- L-alanylglycine + H2O <=> L-alanine + Glycine in the cytosol. Hydrolysis of L-alanylglycine (EC 3.4.11.23), encoded by PCS70012_RS06965 or PCS70012_RS11065.
- L-alanyl-L-histidine + H2O <=> L-alanine + L-histidine in the cytosol. Hydrolysis of L-alanyl-L-histidine (EC 3.4.11.23), encoded by PCS70012_RS06965 or PCS70012_RS11065.
- L-alanyl-L-leucine + H2O <=> L-alanine + L-leucine in the cytosol. Hydrolysis of L-alanyl-L-leucine (EC 3.4.11.23), encoded by PCS70012_RS06965 or PCS70012_RS11065.
- L-alanyl-L-threonine + H2O <=> L-alanine + L-threonine in the cytosol. Hydrolysis of L-alanyl-L-threonine (EC 3.4.11.23), encoded by PCS70012_RS06965 or PCS70012_RS11065.
- H2O + L-methionyl-L-alanine <=> L-alanine + L-methionine in the cytosol. Hydrolysis of L-methionyl-L-alanine (EC 3.4.11.23), encoded by PCS70012_RS06965 or PCS70012_RS11065.
- Glycyl-L-methionine + H2O <=> Glycine + L-methionine in the cytosol. Hydrolysis of Glycyl-L-methionine (EC 3.4.11.23), encoded by PCS70012_RS06965 or PCS70012_RS11065.
- Glycyl-L-asparagine + H2O <=> L-asparagine + Glycine in the cytosol. Hydrolysis of Glycyl-L-asparagine (EC 3.4.11.23), encoded by PCS70012_RS06965 or PCS70012_RS11065.
- Glycyl-L-aspartate + H2O <=> L-aspartate + Glycine in the cytosol. Hydrolysis of Glycyl-L-aspartate (EC 3.4.11.23), encoded by PCS70012_RS06965 or PCS70012_RS11065.
- Glycyl-L-glutamine + H2O <=> L-glutamine + Glycine in the cytosol. Hydrolysis of Glycyl-L-glutamine (EC 3.4.11.23), encoded by PCS70012_RS06965 or PCS70012_RS11065.
- Glycyl-L-glutamate + H2O <=> L-glutamate + Glycine in the cytosol. Hydrolysis of Glycyl-L-glutamate (EC 3.4.11.23), encoded by PCS70012_RS06965 or PCS70012_RS11065.
- Glycylleucine + H2O <=> Glycine + L-leucine in the cytosol. Hydrolysis of Glycylleucine (EC 3.4.11.2), encoded by PCS70012_RS06965 or PCS70012_RS11065.
- Glycylphenylalanine + H2O <=> Glycine + L-phenylalanine in the cytosol. Hydrolysis of Glycylphenylalanine (EC 3.4.11.2), encoded by PCS70012_RS06965 or PCS70012_RS11065.
- Glycylproline + H2O <=> Glycine + L-proline in the cytosol. Hydrolysis of Prolylglycine (EC 3.4.13.18), encoded by PCS70012_RS06965 or PCS70012_RS11065.
- Glycyl-L-tyrosine + H2O <=> Glycine + L-tyrosine in the cytosol. Hydrolysis of Glycyl-L-tyrosine (EC 3.4.11.23), encoded by PCS70012_RS06965 or PCS70012_RS11065.
- Gly-Cys + H2O => L-cysteine + Glycine in the cytosol. Gly-Cys aminopeptidase, encoded by PCS70012_RS06965 or PCS70012_RS11065.

Subsystem: Peptide metabolism